2021361.5 (emmamglass/Gardnerella_Pangenome): Glyoxylate and dicarboxylate metabolism
Organism: Bifidobacteriaceae bacterium NR017
3 reactions and 4 genes.
The model file names no subsystems; reactions are grouped by the subsystem or pathway that their identifiers have in BiGG, VMH, KEGG or MetaCyc, so a group may be only a fragment of its pathway.
Gene identifiers with a prefix, such as sali:L593_08190, appear to be sequence matches in KEGG and can belong to other species.

reaction | equation | compartment | EC | gene rule | PMID
Formyltetrahydrofolate Hydrolase | H2O + 10-Formyltetrahydrofolate ⇌ Formate + H+ + Tetrahydrofolate | cytosol | 3.5.1.10 | sali:L593_08190 | -
Nad+ Oxidoreductase | NAD + Formate → NADH + CO2 | cytosol | 1.17.1.9, 1.2.1.2 | dsf:UWK_01281 | -
Phosphoglycolate Phosphatase, Glyoxysomal | 2-Phosphoglycolate + H2O → Phosphate + Glycolate | cytosol | 3.1.3.18 | gva:HMPREF0424_0795 or cter:A606_04300 | -